1321939.6 (emmamglass/PATHGENN): Pantothenate and CoA biosynthesis
Organism: Helicobacter pylori UM037
10 reactions and 7 genes.
The model file names no subsystems; reactions are grouped by the subsystem or pathway that their identifiers have in BiGG, VMH, KEGG or MetaCyc, so a group may be only a fragment of its pathway.
Gene identifiers with a prefix, such as hpyi:K750_04645, appear to be sequence matches in KEGG and can belong to other species.

1. ATP:pantothenate 4'-phosphotransferase (rxn02128_c), EC 2.7.1.33, 2.7.1.34
   Pantetheine + ATP <=> Phosphopantetheine + ADP + H+  (cytosol)
   Genes: hpyi:K750_04645

2. Pantetheine-Phosphate Adenylyltransferase (rxn32643_c), EC 2.7.7.3
   ATP + Phosphopantetheine => PPi + Dephospho-CoA  (cytosol)
   Genes: hpyi:K750_00850

3. Dephospho-Coa Kinase (rxn33067_c), EC 2.7.1.24
   Dephospho-CoA + ATP => ADP + CoA + H+  (cytosol)
   Genes: hpyi:K750_04780

4. ATP:pantothenate 4'-phosphotransferase (rxn12510_c), EC 2.7.1.33
   PAN + ATP <=> 4-phosphopantothenate + ADP + H+  (cytosol)
   Genes: hpyi:K750_04645

5. (R)-4'-Phosphopantothenate:L-Cysteine Ligase (rxn09177_c), EC 6.3.2.5
   4-phosphopantothenate + CTP + L-Cysteine => PPi + CMP + 2 H+ + (R)-4'-Phosphopantothenoyl-L-cysteine  (cytosol)
   Genes: hpyi:K750_04735

6. ATP:pantothenate 4'-phosphotransferase (rxn03047_c), EC 2.7.1.33
   N-Pantothenoylcysteine + ATP <=> (R)-4'-Phosphopantothenoyl-L-cysteine + ADP + H+  (cytosol)
   Genes: hpyi:K750_04645

7. N-[(R)-4'-Phosphopantothenoyl]-L-cysteine carboxy-lyase (rxn02341_c), EC 4.1.1.36
   (R)-4'-Phosphopantothenoyl-L-cysteine + H+ => CO2 + Phosphopantetheine  (cytosol)
   Genes: hpyi:K750_04735

8. 2,3-Dihydroxy-3-Methylbutanoate:Nadp+ Oxidoreductase (Isomerizing) (rxn33637_c), EC 1.1.1.86
   ALCTT + NADPH + H+ <=> 2,3-Dihydroxy-isovalerate + NADP  (cytosol)
   Genes: hpyi:K750_10025

9. 3-CH3-2-OXOBUTANOATE-OH-CH3-XFER-RXN (rxn30578_c), EC 2.1.2.11
   H2O + 3-Methyl-2-oxobutanoate + 5-10-Methylenetetrahydrofolate <=> 2-Dehydropantoate + Tetrahydrofolate  (cytosol)
   Genes: hpyi:K750_03515

10. CoA:apo-[acyl-carrier-protein] pantetheinephosphotransferase (rxn06023_c), EC 2.7.8.-, 2.7.8.7
   apo-ACP + CoA <=> Adenosine 3-5-bisphosphate + ACP  (cytosol)
   Genes: hpyi:K750_04900